Phosphatidylcholine Biosynthesis PC(14:0/22:5(7Z,10Z,13Z,16Z,19Z)) (SMP0014241, PW015112)

Organism: Homo sapiens
Category: Metabolite Pathway / Metabolic

Reactions and transport:
1. PS(14:0/22:5(7Z,10Z,13Z,16Z,19Z)) => PE(14:0/22:5(7Z,10Z,13Z,16Z,19Z)) + Carbon dioxide; catalyst: Phosphatidylserine decarboxylase proenzyme (PISD)
2. PE(14:0/22:5(7Z,10Z,13Z,16Z,19Z)) + S-Adenosylmethionine => S-Adenosylhomocysteine + PE-NMe(14:0/22:5(7Z,10Z,13Z,16Z,19Z)); catalyst: Phosphatidylethanolamine N-methyltransferase (PEMT)
3. PE-NMe(14:0/22:5(7Z,10Z,13Z,16Z,19Z)) + S-Adenosylmethionine => S-Adenosylhomocysteine + PE-NMe2(14:0/22:5(7Z,10Z,13Z,16Z,19Z)); catalyst: Phosphatidylethanolamine N-methyltransferase (PEMT); EC 2.1.1.71
4. PE-NMe2(14:0/22:5(7Z,10Z,13Z,16Z,19Z)) + S-Adenosylmethionine => S-Adenosylhomocysteine + PC(14:0/22:5(7Z,10Z,13Z,16Z,19Z)); catalyst: Phosphatidylethanolamine N-methyltransferase (PEMT); EC 2.1.1.71
5. Ethanolamine + Adenosine triphosphate => Adenosine diphosphate + Hydrogen Ion + O-Phosphoethanolamine; catalyst: Choline kinase alpha (CHKA); EC 2.7.1.82
6. Cytidine triphosphate + O-Phosphoethanolamine => CDP-Ethanolamine + Pyrophosphate; catalyst: Ethanolamine-phosphate cytidylyltransferase (PCYT2); EC 2.7.7.14
7. CDP-Ethanolamine + DG(14:0/22:5(7Z,10Z,13Z,16Z,19Z)/0:0) => Cytidine monophosphate + PE(14:0/22:5(7Z,10Z,13Z,16Z,19Z)); catalyst: Choline/ethanolaminephosphotransferase 1 (CEPT1)
8. Choline + Adenosine triphosphate => Adenosine diphosphate + Phosphorylcholine; catalyst: Choline kinase alpha (CHKA)
9. Cytidine triphosphate + Phosphorylcholine => CDP-Choline + Pyrophosphate; catalyst: Choline-phosphate cytidylyltransferase A (PCYT1A); EC 2.7.7.15
10. CDP-Choline + DG(14:0/22:5(7Z,10Z,13Z,16Z,19Z)/0:0) => Cytidine monophosphate + Hydrogen Ion + PC(14:0/22:5(7Z,10Z,13Z,16Z,19Z)); catalyst: Choline/ethanolaminephosphotransferase 1 (CEPT1)

Proteins:
Phosphatidylethanolamine N-methyltransferase (PEMT, Q9UBM1); Phosphatidylserine decarboxylase proenzyme (PISD, Q9UG56); Ethanolamine-phosphate cytidylyltransferase (PCYT2, Q99447); Choline/ethanolaminephosphotransferase 1 (CEPT1, Q9Y6K0); Choline kinase alpha (CHKA, P35790); Choline-phosphate cytidylyltransferase A (PCYT1A, P49585)

Metabolites:
Adenosine diphosphate; Adenosine triphosphate; CDP-Choline; CDP-Ethanolamine; Carbon dioxide; Choline; Cytidine monophosphate; Cytidine triphosphate; DG(14:0/22:5(7Z,10Z,13Z,16Z,19Z)/0:0); Ethanolamine; Hydrogen Ion; O-Phosphoethanolamine; PC(14:0/22:5(7Z,10Z,13Z,16Z,19Z)); PE(14:0/22:5(7Z,10Z,13Z,16Z,19Z)); PE-NMe(14:0/22:5(7Z,10Z,13Z,16Z,19Z)); PE-NMe2(14:0/22:5(7Z,10Z,13Z,16Z,19Z)); PS(14:0/22:5(7Z,10Z,13Z,16Z,19Z)); Phosphorylcholine; Pyrophosphate; S-Adenosylhomocysteine; S-Adenosylmethionine

Summary:
Phosphatidylcholines (PC) are a class of phospholipids that incorporate a phosphocholine headgroup into a diacylglycerol backbone. They are the most abundant phospholipid in eukaryotic cell membranes and has both structural and signalling roles. In eukaryotes, there exist two phosphatidylcholine biosynthesis pathways: the Kennedy pathway and the methylation pathway. The Kennedy pathway begins with the direct phosphorylation of free choline into phosphocholine followed by conversion into CDP-choline and subsequently phosphatidylcholine. It is the major synthesis route in animals. The methylation pathway involves the 3 successive methylations of phosphatidylethanolamine to form phosphatidylcholine. The first reaction of the Kennedy pathway involves the cytosol-localized enzyme choline/ethanolamine kinase catalyzing the conversion of choline into phosphocholine. Second, choline-phosphate cytidylyltransferase, localized to the endoplasmic reticulum membrane, catalyzes the conversion of phosphocholine to CDP-choline. Last, choline/ethanolaminephosphotransferase catalyzes phosphatidylcholine biosynthesis from CDP-choline. It requires either magnesium or manganese ions as cofactors. A parallel Kennedy pathway forms phosphatidylethanolamine from ethanolamine - the only difference being a different enzyme, ethanolamine-phosphate cytidylyltransferase, catalyzing the second step. Phosphatidylethanolamine is also synthesized from phosphatidylserine in the mitochondrial membrane by phosphatidylserine decarboxylase. Phosphatidylethanolamine funnels into the methylation pathway in which phosphatidylethanolamine N-methyltransferase (PEMT) then catalyzes three sequential N-methylation steps to convert phosphatidylethanolamine to phosphatidylcholine. PEMT uses S-adenosyl-L-methionine as a methyl donor.

References:
PMID 19915674, PMID 22791820, PMID 10893425, PMID 24387990, PMID 24387991, PMID 7918629, PMID 9083101, PMID 14702039